# Metabolic pathways - Dinoponera quadriceps (part 7 of 8)
KEGG pathway dqu01100
Organism: Dinoponera quadriceps (Eukaryotes > Animals > Insects > Hymenoptera)
The steps and any description are KEGG's general ones. This genome's genes are matched to them by orthology.

Further reactions:
N-Acylsphingosine <=> Sphingosine. Acyl-CoA + Sphingosine <=> CoA + N-Acylsphingosine (R01496, EC 2.3.1.291). Catalysed by sphingoid base N-palmitoyltransferase: schlank.
Sphingosine <=> Sphingosine 1-phosphate. Sphingosine 1-phosphate + H2O <=> Sphingosine + Orthophosphate (R06521, EC 3.1.3.4). Catalysed by phospholipid phosphatase: wun, 106750616; sphingosine-1-phosphate phosphatase 1: 106743098.
N-Acylsphingosine <=> Glucosylceramide. Glucosylceramide + H2O <=> D-Glucose + N-Acylsphingosine (R01498, EC 3.2.1.45). Catalysed by glucosylceramidase: 106747405.
N-Acylsphingosine <=> Sphingomyelin. Sphingomyelin + H2O <=> N-Acylsphingosine + Choline phosphate (R02541, EC 3.1.4.12). Catalysed by sphingomyelin phosphodiesterase: 106742224, 106751617; sphingomyelin phosphodiesterase 2: nSMase (106747143); sphingomyelin phosphodiesterase 4: 106747048.
N-Acylsphingosine <=> Ceramide 1-phosphate. Ceramide 1-phosphate + H2O <=> N-Acylsphingosine + Orthophosphate (R06522, EC 3.1.3.4). Catalysed by phospholipid phosphatase: wun, 106750616; sphingosine-1-phosphate phosphatase 1: 106743098.
N-Acylsphingosine <=> Sphingomyelin. N-Acylsphingosine + Phosphatidylcholine <=> Sphingomyelin + 1,2-Diacyl-sn-glycerol (R08969, EC 2.7.8.27). Catalysed by sphingomyelin synthase / ceramide phosphoethanolamine synthase / phosphatidylethanolamine phospholipase C: 106743028.
S-(Hydroxymethyl)glutathione <=> S-Formylglutathione. S-(Hydroxymethyl)glutathione + NAD+ <=> S-Formylglutathione + NADH + H+ (R06983, EC 1.1.1.284). Catalysed by S-(hydroxymethyl)glutathione dehydrogenase / alcohol dehydrogenase: Fdh.
S-Formylglutathione <=> Formate. S-Formylglutathione + H2O <=> Formate + Glutathione (R00527, EC 3.1.2.12). Catalysed by S-formylglutathione hydrolase: 106747828.
(GlcNAc)2 (Man)5 (Asn)1 <=> (GlcNAc)3 (Man)5 (Asn)1. UDP-N-acetyl-D-glucosamine + G00012 <=> UDP + G00013 (R05983, EC 2.4.1.101). Catalysed by alpha-1,3-mannosyl-glycoprotein beta-1,2-N-acetylglucosaminyltransferase: Mgat1 (106744521).
(GalNAc)2 (GlcA)1 (S)2 <=> DWA-2. G12336 + H2O <=> DWA-2 + N-Acetylgalactosamine 4-sulfate (R07825, EC 3.2.1.35). Catalysed by hyaluronoglucosaminidase: 106745903.
Molybdoenzyme molybdenum cofactor <=> Thio-molybdenum cofactor. Molybdoenzyme molybdenum cofactor + L-Cysteine + Reduced acceptor + H+ <=> Thio-molybdenum cofactor + L-Alanine + H2O + Acceptor (R11583, EC 2.8.1.9). Catalysed by molybdenum cofactor sulfurtransferase: mal (106752064).
gamma-L-Glutamyl-L-cysteine <=> 5-Oxoproline + L-Cysteine (R02743, EC 4.3.2.9). Catalysed by gamma-glutamylcyclotransferase: 106751798.
5-Oxoproline <=> L-Glutamate. ATP + 5-Oxoproline + 2 H2O <=> ADP + Orthophosphate + L-Glutamate (R00251, EC 3.5.2.9). Catalysed by 5-oxoprolinase (ATP-hydrolysing): 106746372.
Propanoate <=> Propanoyl-CoA. ATP + Propanoate + CoA <=> AMP + Diphosphate + Propanoyl-CoA (R00925, EC 6.2.1.1, 6.2.1.17). Catalysed by acetyl-CoA synthetase: AcCoAS; propionyl-CoA synthetase: 106741848.
D-Tagatose 6-phosphate <=> D-Tagatose 1,6-bisphosphate. D-Tagatose 6-phosphate + ATP <=> D-Tagatose 1,6-bisphosphate + ADP (R03236, EC 2.7.1.11). Catalysed by 6-phosphofructokinase 1: Pfk.
D-Tagatose 6-phosphate <=> D-Tagatose 1,6-bisphosphate. CTP + D-Tagatose 6-phosphate <=> CDP + D-Tagatose 1,6-bisphosphate (R03237, EC 2.7.1.11). Catalysed by 6-phosphofructokinase 1: Pfk.
D-Tagatose 6-phosphate <=> D-Tagatose 1,6-bisphosphate. UTP + D-Tagatose 6-phosphate <=> UDP + D-Tagatose 1,6-bisphosphate (R03238, EC 2.7.1.11). Catalysed by 6-phosphofructokinase 1: Pfk.
D-Tagatose 6-phosphate <=> D-Tagatose 1,6-bisphosphate. ITP + D-Tagatose 6-phosphate <=> IDP + D-Tagatose 1,6-bisphosphate (R03239, EC 2.7.1.11). Catalysed by 6-phosphofructokinase 1: Pfk.
D-myo-Inositol 1,4,5-trisphosphate <=> 1D-myo-Inositol 1,4-bisphosphate. D-myo-Inositol 1,4,5-trisphosphate + H2O <=> 1D-myo-Inositol 1,4-bisphosphate + Orthophosphate (R03394, EC 3.1.3.56). Catalysed by inositol polyphosphate 5-phosphatase INPP5A: 5PtaseI; inositol polyphosphate 5-phosphatase INPP5J/K: 106751406.
1D-myo-Inositol 1,4-bisphosphate <=> myo-Inositol 4-phosphate. 1D-myo-Inositol 1,4-bisphosphate + H2O <=> myo-Inositol 4-phosphate + Orthophosphate (R03393, EC 3.1.3.57). Catalysed by inositol polyphosphate 1-phosphatase: Ipp.
myo-Inositol 4-phosphate <=> myo-Inositol. myo-Inositol 4-phosphate + H2O <=> myo-Inositol + Orthophosphate (R01186, EC 3.1.3.25). Catalysed by myo-inositol-1(or 4)-monophosphatase: 106749657, 106749658, 106752140.
D-myo-Inositol 1,4,5-trisphosphate <=> 1D-myo-Inositol 1,3,4,5-tetrakisphosphate. 1D-myo-Inositol 1,3,4,5-tetrakisphosphate + H2O <=> D-myo-Inositol 1,4,5-trisphosphate + Orthophosphate (R03434, EC 3.1.3.62). Catalysed by multiple inositol-polyphosphate phosphatase / 2,3-bisphosphoglycerate 3-phosphatase: 106742854, 106742884, 106746364.
1D-myo-Inositol 1,3,4,5-tetrakisphosphate <=> 1D-myo-Inositol 1,3,4-trisphosphate. ATP + 1D-myo-Inositol 1,3,4-trisphosphate <=> ADP + 1D-myo-Inositol 1,3,4,5-tetrakisphosphate (R03428, EC 2.7.1.159). Catalysed by inositol-1,3,4-trisphosphate 5/6-kinase / inositol-tetrakisphosphate 1-kinase: 106743443.
D-myo-Inositol 1,4,5-trisphosphate <=> 1D-myo-Inositol 1,4,5,6-tetrakisphosphate. ATP + D-myo-Inositol 1,4,5-trisphosphate <=> ADP + 1D-myo-Inositol 1,4,5,6-tetrakisphosphate (R05800, EC 2.7.1.151). Catalysed by inositol-polyphosphate multikinase: Ipk2.
1D-myo-Inositol 1,4,5,6-tetrakisphosphate <=> 1D-myo-Inositol 1,3,4,5,6-pentakisphosphate. ATP + 1D-myo-Inositol 1,4,5,6-tetrakisphosphate <=> ADP + 1D-myo-Inositol 1,3,4,5,6-pentakisphosphate (R05801, EC 2.7.1.151). Catalysed by inositol-polyphosphate multikinase: Ipk2.
4-Aminobutyraldehyde <=> 4-Aminobutanoate. 4-Aminobutyraldehyde + NADP+ + H2O <=> 4-Aminobutanoate + NADPH + H+ (R01986, EC 1.2.1.3). Catalysed by aldehyde dehydrogenase (NAD+): Aldh, 106750499, 106750500; aldehyde dehydrogenase family 7 member A1: Aldh7A1.
4-Aminobutyraldehyde <=> 4-Aminobutanoate. 4-Aminobutyraldehyde + NAD+ + H2O <=> 4-Aminobutanoate + NADH + H+ (R02549, EC 1.2.1.3). Catalysed by aldehyde dehydrogenase (NAD+): Aldh, 106750499, 106750500; aldehyde dehydrogenase family 7 member A1: Aldh7A1.
Putrescine <=> N-Acetylputrescine. Acetyl-CoA + Putrescine <=> CoA + N-Acetylputrescine (R01154, EC 2.3.1.57). Catalysed by diamine N-acetyltransferase: 106748030.
Spermidine <=> Spermine. S-Adenosylmethioninamine + Spermidine <=> 5'-Methylthioadenosine + Spermine (R02869, EC 2.5.1.22). Catalysed by spermine synthase: Sms (106740768).
5-Hydroxy-N-formylkynurenine <=> 5-Hydroxykynurenine. 5-Hydroxy-N-formylkynurenine + H2O <=> 5-Hydroxykynurenine + Formate (R04911, EC 3.5.1.9). Catalysed by arylformamidase: KFase.
3,4-Dihydroxymandelaldehyde <=> 3,4-Dihydroxyphenylethyleneglycol. 3,4-Dihydroxyphenylethyleneglycol + NAD+ <=> 3,4-Dihydroxymandelaldehyde + NADH + H+ (R04880, EC 1.1.1.1). Catalysed by S-(hydroxymethyl)glutathione dehydrogenase / alcohol dehydrogenase: Fdh.
L-Glutamate 5-semialdehyde <=> L-Glutamate. L-Glutamate 5-semialdehyde + NAD+ + H2O <=> L-Glutamate + NADH + H+ (R00245, EC 1.2.1.88). Catalysed by 1-pyrroline-5-carboxylate dehydrogenase: P5CDh1.
3'-Phosphoadenylyl sulfate <=> Adenylyl sulfate. 3'-Phosphoadenylyl sulfate + H2O <=> Adenylyl sulfate + Orthophosphate (R00508, EC 3.1.3.7). Catalysed by 3'(2'), 5'-bisphosphate nucleotidase: 106743409; Golgi-resident PAP phosphatase: 106750949.
D-Galactose <=> Galactitol. D-Galactose + NADH + H+ <=> Galactitol + NAD+ (R01093, EC 1.1.1.21). Catalysed by aldehyde reductase: 106749786.
D-Galactose <=> Galactitol. D-Galactose + NADPH + H+ <=> Galactitol + NADP+ (R01095, EC 1.1.1.21). Catalysed by aldehyde reductase: 106749786.
Lactose <=> alpha-D-Glucose + D-Galactose. Lactose + H2O <=> alpha-D-Glucose + D-Galactose (R01678, EC 3.2.1.23). Catalysed by beta-galactosidase: 106744069.
1-Alkyl-2-acylglycerol <=> 1-Alkyl-2-acylglycerophosphoethanolamine. CDP-ethanolamine + 1-Alkyl-2-acylglycerol <=> CMP + 1-Alkyl-2-acylglycerophosphoethanolamine (R06364, EC 2.7.8.1). Catalysed by ethanolaminephosphotransferase: 106752037; choline/ethanolamine phosphotransferase: bbc.
sn-Glycerol 3-phosphate <=> Glycerone phosphate. sn-Glycerol 3-phosphate + NAD+ <=> Glycerone phosphate + NADH + H+ (R00842, EC 1.1.1.8). Catalysed by glycerol-3-phosphate dehydrogenase (NAD+): 106745764, Gpdh1 (106745765).
sn-Glycerol 3-phosphate <=> Glycerol. ATP + Glycerol <=> ADP + sn-Glycerol 3-phosphate (R00847, EC 2.7.1.30). Catalysed by glycerol kinase: Gk1 (106744005), 106750241, Gk2 (106751802).
sn-Glycerol 3-phosphate <=> Glycerone phosphate. sn-Glycerol 3-phosphate + FAD <=> Glycerone phosphate + FADH2 (R00848, EC 1.1.5.3). Catalysed by glycerol-3-phosphate dehydrogenase: Gpo1 (106747058).
Acylglycerone phosphate <=> O-Alkylglycerone phosphate. Acylglycerone phosphate + Long-chain alcohol <=> O-Alkylglycerone phosphate + Long-chain acid anion (R04311, EC 2.5.1.26). Catalysed by alkyldihydroxyacetonephosphate synthase: Agps (106749463).
1-Alkyl-2-acetyl-sn-glycerol <=> 2-Acetyl-1-alkyl-sn-glycero-3-phosphocholine. CDP-choline + 1-Alkyl-2-acetyl-sn-glycerol <=> CMP + 2-Acetyl-1-alkyl-sn-glycero-3-phosphocholine (R04321, EC 2.7.8.2). Catalysed by choline/ethanolamine phosphotransferase: bbc.
2-Acetyl-1-alkyl-sn-glycero-3-phosphocholine <=> 1-Organyl-2-lyso-sn-glycero-3-phosphocholine. Acetyl-CoA + 1-Organyl-2-lyso-sn-glycero-3-phosphocholine <=> CoA + 2-Acetyl-1-alkyl-sn-glycero-3-phosphocholine (R03437, EC 2.3.1.67). Catalysed by lysophosphatidylcholine acyltransferase / lyso-PAF acetyltransferase: LPCAT (106748929).
1-Organyl-2-lyso-sn-glycero-3-phosphocholine <=> 1-Radyl-2-acyl-sn-glycero-3-phosphocholine. Acyl-CoA + 1-Organyl-2-lyso-sn-glycero-3-phosphocholine <=> CoA + 1-Radyl-2-acyl-sn-glycero-3-phosphocholine (R03438, EC 2.3.1.23). Catalysed by lysophosphatidylcholine acyltransferase / lyso-PAF acetyltransferase: LPCAT.
1-Organyl-2-lyso-sn-glycero-3-phosphocholine <=> 1-Radyl-2-acyl-sn-glycero-3-phosphocholine. 1-Radyl-2-acyl-sn-glycero-3-phosphocholine + H2O <=> 1-Organyl-2-lyso-sn-glycero-3-phosphocholine + Carboxylate (R07387, EC 3.1.1.4). Catalysed by secretory phospholipase A2: 106742622, 106743851, 106743936, 106745007, 106748118, GXIVsPLA2, 106750467; phospholipase B1, membrane-associated: 106750229.
2-Acetyl-1-alkyl-sn-glycero-3-phosphocholine <=> 1-Organyl-2-lyso-sn-glycero-3-phosphocholine. 2-Acetyl-1-alkyl-sn-glycero-3-phosphocholine + H2O <=> 1-Organyl-2-lyso-sn-glycero-3-phosphocholine + Acetate (R04452, EC 3.1.1.47). Catalysed by platelet-activating factor acetylhydrolase IB subunit alpha: Lis-1 (106746834).
1,2-Diacyl-sn-glycerol <=> Phosphatidate. ATP + 1,2-Diacyl-sn-glycerol <=> ADP + Phosphatidate (R02240, EC 2.7.1.107). Catalysed by diacylglycerol kinase (ATP): Dgk (106741083), Dgkepsilon (106743224), 106746282, 106749546, rdgA (106751854).
N-Acetyl-D-glucosamine 6-phosphate <=> D-Glucosamine 6-phosphate. N-Acetyl-D-glucosamine 6-phosphate + H2O <=> D-Glucosamine 6-phosphate + Acetate (R02059, EC 3.5.1.25). Catalysed by N-acetylglucosamine-6-phosphate deacetylase: 106745033.
3-(Methylthio)propanoate <=> 1,2-Dihydroxy-5-(methylthio)pent-1-en-3-one. 1,2-Dihydroxy-5-(methylthio)pent-1-en-3-one + Oxygen <=> 3-(Methylthio)propanoate + Formate + CO (R07363, EC 1.13.11.53). Catalysed by 1,2-dihydroxy-3-keto-5-methylthiopentene dioxygenase: Adi1, 106750572.
Phytic acid <=> 1-Diphosinositol pentakisphosphate. ATP + Phytic acid <=> ADP + 1-Diphosinositol pentakisphosphate (R05799, EC 2.7.4.24). Catalysed by inositol-hexakisphosphate/diphosphoinositol-pentakisphosphate 1-kinase: l(1)G0196 (106747856).
5-PP-InsP5 <=> 1D-myo-Inositol 1,5-bis(diphosphate) 2,3,4,6-tetrakisphosphate. ATP + 5-PP-InsP5 <=> ADP + 1D-myo-Inositol 1,5-bis(diphosphate) 2,3,4,6-tetrakisphosphate (R08964, EC 2.7.4.24). Catalysed by inositol-hexakisphosphate/diphosphoinositol-pentakisphosphate 1-kinase: l(1)G0196.
1-Acylglycerol <=> 1-Acyl-sn-glycerol 3-phosphate. ATP + 1-Acylglycerol <=> ADP + 1-Acyl-sn-glycerol 3-phosphate (R02757, EC 2.7.1.94). Catalysed by acylglycerol kinase: Mulk (106742942).
Globotriaosylceramide <=> Globoside. H2O + Globoside <=> N-Acetyl-D-galactosamine + Globotriaosylceramide (R05963, EC 3.2.1.52). Catalysed by hexosaminidase: 106746027, Hexo1.
Globoside <=> IV4-alpha-Gal-Gb4Cer. UDP-D-galactose + Globoside <=> UDP + IV4-alpha-Gal-Gb4Cer (R11376, EC 2.4.1.228). Catalysed by lactosylceramide 4-alpha-galactosyltransferase: 106752134.
NORint <=> NOR2 antigen. UDP-D-galactose + NORint <=> UDP + NOR2 antigen (R11377, EC 2.4.1.228). Catalysed by lactosylceramide 4-alpha-galactosyltransferase: 106752134.
GM2 <=> GM1. GM1 + H2O <=> GM2 + D-Galactose (R06010, EC 3.2.1.23). Catalysed by beta-galactosidase: 106744069.
GM3 <=> GM2. GM2 + H2O <=> GM3 + N-Acetyl-D-galactosamine (R06004, EC 3.2.1.52). Catalysed by hexosaminidase: 106746027, Hexo1.
Phosphatidylethanolamine <=> Phosphatidate. Phosphatidylethanolamine + H2O <=> Ethanolamine + Phosphatidate (R02051, EC 3.1.4.4). Catalysed by phospholipase D1/2: Pld; phospholipase D3/4: 106747565.
CDP-diacylglycerol <=> Phosphatidylglycerophosphate. CDP-diacylglycerol + sn-Glycerol 3-phosphate <=> CMP + Phosphatidylglycerophosphate (R01801, EC 2.7.8.5). Catalysed by CDP-diacylglycerol---glycerol-3-phosphate 3-phosphatidyltransferase: PGS1 (106745808).
CDP-diacylglycerol + Phosphatidylglycerol <=> Cardiolipin. Phosphatidylglycerol + CDP-diacylglycerol <=> Cardiolipin + CMP (R02030, EC 2.7.8.41). Catalysed by cardiolipin synthase (CMP-forming): CLS (106744965).
D-Glucose 6-phosphate <=> D-Glucose. ATP + D-Glucose <=> ADP + D-Glucose 6-phosphate (R00299, EC 2.7.1.1). Catalysed by hexokinase: 106744817, Hex-A.
D-Glucose 6-phosphate <=> D-Fructose 6-phosphate (R00771, EC 5.3.1.9). Catalysed by glucose-6-phosphate isomerase: Pgi.
D-Glucose 6-phosphate <=> 1D-myo-Inositol 3-phosphate (R07324, EC 5.5.1.4). Catalysed by myo-inositol-1-phosphate synthase: Inos (106744284).
Lactosylceramide <=> Glucosylceramide. Lactosylceramide + H2O <=> Glucosylceramide + D-Galactose (R03355, EC 3.2.1.23). Catalysed by beta-galactosidase: 106744069.
Lactosylceramide sulfate <=> Gangliotriaosylceramide-II3 sulfate. Gangliotriaosylceramide-II3 sulfate + H2O <=> Lactosylceramide sulfate + N-Acetyl-D-galactosamine (R12963, EC 3.2.1.52). Catalysed by hexosaminidase: 106746027, Hexo1.
Glutathione <=> Cys-Gly. Glutathione + H2O <=> Cys-Gly + L-Glutamate (R00494, EC 3.4.19.13). Catalysed by gamma-glutamyltranspeptidase / glutathione hydrolase / leukotriene-C4 hydrolase: 106740549, 106745935.
Cys-Gly <=> Glycine + L-Cysteine. Cys-Gly + H2O <=> L-Cysteine + Glycine (R00899, EC 3.4.11.1, 3.4.11.2). Catalysed by leucyl aminopeptidase: Dip-B (106745024); aminopeptidase N: 106742688, 106743114, 106743115, superdeath (106743147), 106743153, 106749481, 106749482, 106749483, Kal1 (106750203), 106750205, 106750220, 106750574, 106750975; cytosol aminopeptidase: 106749501.
Glutathione <=> (5-L-Glutamyl)-L-amino acid. Glutathione + L-Amino acid <=> Cys-Gly + (5-L-Glutamyl)-L-amino acid (R01262, EC 2.3.2.2). Catalysed by gamma-glutamyltranspeptidase / glutathione hydrolase / leukotriene-C4 hydrolase: 106740549, 106745935.
(5-L-Glutamyl)-L-amino acid <=> 5-Oxoproline. (5-L-Glutamyl)-L-amino acid <=> 5-Oxoproline + L-Amino acid (R03749, EC 4.3.2.9). Catalysed by gamma-glutamylcyclotransferase: 106751798.
Glutathione <=> R-S-Glutathione. RX + Glutathione <=> Halide + R-S-Glutathione (R03522, EC 2.5.1.18). Catalysed by glutathione S-transferase: 106745584, 106746735, 106746736, 106746737, 106746856, gfzf (106748522), 106750101; prostaglandin-H2 D-isomerase / glutathione transferase: 106743045, 106743046, 106743047, 106744499.
R-S-Glutathione <=> R-S-Cysteinylglycine. R-S-Glutathione + H2O <=> R-S-Cysteinylglycine + L-Glutamate (R03916, EC 2.3.2.2). Catalysed by gamma-glutamyltranspeptidase / glutathione hydrolase / leukotriene-C4 hydrolase: 106740549, 106745935.
R-S-Cysteinylglycine <=> S-Substituted L-cysteine. R-S-Cysteinylglycine + H2O <=> S-Substituted L-cysteine + Glycine (R04951, EC 3.4.11.1, 3.4.11.2). Catalysed by leucyl aminopeptidase: Dip-B; aminopeptidase N: 106742688, 106743114, 106743115, superdeath, 106743153, 106749481, 106749482, 106749483, Kal1, 106750205, 106750220, 106750574, 106750975; cytosol aminopeptidase: 106749501.
Glutathione <=> 5-Oxoproline + Cys-Gly. Glutathione <=> Cys-Gly + 5-Oxoproline (R11861, EC 4.3.2.7). Catalysed by glutathione-specific gamma-glutamylcyclotransferase: 106740967, 106747910.
Glutathione disulfide <=> Glutathione. Insulin + 2 Glutathione <=> Reduced insulin + Glutathione disulfide (R02824, EC 1.8.4.2). Catalysed by protein-disulfide reductase (glutathione): 106743082.
Glutathione disulfide <=> Glutathione. Lipid hydroperoxide + 2 Glutathione <=> Lipid + Glutathione disulfide + 2 H2O (R03167, EC 1.11.1.12). Catalysed by phospholipid-hydroperoxide glutathione peroxidase: 106745051.
Glutathione disulfide <=> Glutathione. Protein dithiol + Glutathione disulfide <=> Protein disulfide + 2 Glutathione (R03915, EC 1.8.4.2). Catalysed by protein-disulfide reductase (glutathione): 106743082.
Glutathione disulfide <=> Glutathione. Pyrimidodiazepine + Glutathione disulfide + H2O <=> 6-Pyruvoyltetrahydropterin + 2 Glutathione (R03984, EC 1.5.4.1). Catalysed by pyrimidodiazepine synthase: 106745381.
Glutathione disulfide <=> Glutathione. 2 Glutathione + ROOH <=> Glutathione disulfide + H2O + ROH (R12578, EC 1.11.1.27). Catalysed by peroxiredoxin 6: Prx6a.
Lc4Cer <=> IV2Fuc-Lc4Cer. GDP-L-fucose + Lc4Cer <=> GDP + IV2Fuc-Lc4Cer (R06156, EC 2.4.1.69). Catalysed by galactoside 2-L-fucosyltransferase 1/2: 106741823.
(Gal)3 (Glc)1 (GlcNAc)1 (Cer)1 <=> Type IB glycolipid. GDP-L-fucose + G00038 <=> GDP + Type IB glycolipid (R06170, EC 2.4.1.69). Catalysed by galactoside 2-L-fucosyltransferase 1/2: 106741823.
IV3Gala-nLc4-Cer <=> Type II B antigen. GDP-L-fucose + IV3Gala-nLc4-Cer <=> GDP + Type II B antigen (R06027, EC 2.4.1.-). Catalysed by galactoside 2-L-fucosyltransferase 1/2: 106741823.
Paragloboside <=> IV2Fuc-nLc4Cer. GDP-L-fucose + Paragloboside <=> GDP + IV2Fuc-nLc4Cer (R06024, EC 2.4.1.69). Catalysed by galactoside 2-L-fucosyltransferase 1/2: 106741823.
Paragloboside <=> IV4Gala-nLc4-Cer. UDP-D-galactose + Paragloboside <=> UDP + IV4Gala-nLc4-Cer (R11375, EC 2.4.1.228). Catalysed by lactosylceramide 4-alpha-galactosyltransferase: 106752134.
Dolichyl diphosphate <=> Dolichyl phosphate. Dolichyl diphosphate + H2O <=> Dolichyl phosphate + Orthophosphate (R01004, EC 3.6.1.43). Catalysed by dolichyldiphosphatase: 106741919.
Peptide <=> L-Proline. Peptide + H2O <=> L-Proline + Peptide (R00135, EC 3.4.11.5). Catalysed by cytosol aminopeptidase: 106749501.
Pyridoxal <=> Pyridoxal phosphate. Pyridoxal phosphate + H2O <=> Pyridoxal + Orthophosphate (R00173, EC 3.1.3.74). Catalysed by pyridoxal phosphate phosphatase PHOSPHO2: 106745743.
L-Asparagine <=> L-Aspartate. ATP + L-Aspartate + L-Glutamine + H2O <=> AMP + Diphosphate + L-Asparagine + L-Glutamate (R00578, EC 6.3.5.4). Catalysed by asparagine synthase (glutamine-hydrolysing): AsnS (106743627).
IDP <=> IMP. IDP + H2O <=> IMP + Orthophosphate (R00961, EC 3.6.1.6). Catalysed by ectonucleoside triphosphate diphosphohydrolase 5/6: 106747546; soluble calcium-activated nucleotidase 1: 106745202.
ITP <=> IMP. ITP + H2O <=> IMP + Diphosphate (R00720, EC 3.6.1.66). Catalysed by XTP/dITP diphosphohydrolase: 106749576.
ITP <=> IDP. ATP + IDP <=> ADP + ITP (R00722, EC 2.7.4.6). Catalysed by nucleoside-diphosphate kinase: 106742190, nmdyn-D7, awd.
Ethanol <=> Acetaldehyde. Ethanol + NADP+ <=> Acetaldehyde + NADPH + H+ (R00746, EC 1.1.1.2). Catalysed by alcohol dehydrogenase (NADP+): 106752210, 106752211.
Ethanol <=> Acetaldehyde. Ethanol + NAD+ <=> Acetaldehyde + NADH + H+ (R00754, EC 1.1.1.1). Catalysed by S-(hydroxymethyl)glutathione dehydrogenase / alcohol dehydrogenase: Fdh.
D-Sorbitol <=> D-Fructose. D-Sorbitol + NAD+ <=> D-Fructose + NADH + H+ (R00875, EC 1.1.1.14). Catalysed by L-iditol 2-dehydrogenase: 106746821.
P1,P4-Bis(5'-uridyl) tetraphosphate <=> UTP. P1,P4-Bis(5'-uridyl) tetraphosphate + H2O <=> UTP + UMP (R00969, EC 3.6.1.17). Catalysed by bis(5'-nucleosidyl)-tetraphosphatase: Apf.
Dolichyl phosphate D-mannose <=> GDP-mannose + Dolichyl phosphate. GDP-mannose + Dolichyl phosphate <=> GDP + Dolichyl phosphate D-mannose (R01009, EC 2.4.1.83). Catalysed by dolichol-phosphate mannosyltransferase: Dpm1 (106746213); dolichol-phosphate mannosyltransferase subunit 3: Dpm3 (106749178).
D-Ribose <=> D-Ribose 5-phosphate. ATP + D-Ribose <=> ADP + D-Ribose 5-phosphate (R01051, EC 2.7.1.15). Catalysed by ribokinase: 106744936.
ADP-ribose <=> D-Ribose 5-phosphate. ADP-ribose + H2O <=> AMP + D-Ribose 5-phosphate (R01054, EC 3.6.1.13). Catalysed by ADP-ribose diphosphatase: 106752024.
Histamine <=> L-Histidine. L-Histidine <=> Histamine + CO2 (R01167, EC 4.1.1.22). Catalysed by histidine decarboxylase: Hdc (106744317).
P1,P4-Bis(5'-guanosyl) tetraphosphate <=> GTP. P1,P4-Bis(5'-guanosyl) tetraphosphate + H2O <=> GTP + GMP (R01232, EC 3.6.1.17). Catalysed by bis(5'-nucleosidyl)-tetraphosphatase: Apf.
2-Oxosuccinamate <=> Oxaloacetate. 2-Oxosuccinamate + H2O <=> Oxaloacetate + Ammonia (R00348, EC 3.5.1.3). Catalysed by omega-amidase: 106748918.
Acyl-[acyl-carrier protein] <=> trans-2,3-Dehydroacyl-[acyl-carrier protein]. Acyl-[acyl-carrier protein] + NADP+ <=> trans-2,3-Dehydroacyl-[acyl-carrier protein] + NADPH + H+ (R01404, EC 1.3.1.-). Catalysed by fatty acid synthase, animal type: 106742303, FASN1, FASN3, 106748386; mitochondrial enoyl-[acyl-carrier protein] reductase / trans-2-enoyl-CoA reductase: 106743122.
D-Xylose <=> D-Xylonolactone. D-Xylose + NADP+ <=> D-Xylonolactone + NADPH + H+ (R01430, EC 1.1.1.179). Catalysed by dihydrodiol dehydrogenase / D-xylose 1-dehydrogenase (NADP): 106741522.
D-Xylose <=> Xylitol. Xylitol + NADP+ <=> D-Xylose + NADPH + H+ (R01431, EC 1.1.1.21). Catalysed by aldehyde reductase: 106749786.
Cob(I)alamin <=> Cobamide coenzyme. ATP + Cob(I)alamin <=> Triphosphate + Cobamide coenzyme (R01492, EC 2.5.1.17). Catalysed by cob(I)alamin adenosyltransferase: 106741372.
Deoxycytidine <=> dCMP. dCMP + H2O <=> Deoxycytidine + Orthophosphate (R01664, EC 3.1.3.5, 3.1.3.89). Catalysed by 5'-nucleotidase: Nt5b; 5'-deoxynucleotidase: 106743071; 5'-nucleotidase: 106745917.
Deoxycytidine <=> dCMP. ATP + Deoxycytidine <=> ADP + dCMP (R01666, EC 2.7.1.145). Catalysed by deoxynucleoside kinase: 106741152, dnk.
Pyridoxal <=> Pyridoxamine. Pyridoxamine + H2O + Oxygen <=> Pyridoxal + Ammonia + Hydrogen peroxide (R01710, EC 1.4.3.5). Catalysed by pyridoxamine 5'-phosphate oxidase: 106741588, 106748472.
Pyridoxal <=> Pyridoxine. Pyridoxine + Oxygen <=> Pyridoxal + Hydrogen peroxide (R01711, EC 1.4.3.5). Catalysed by pyridoxamine 5'-phosphate oxidase: 106741588, 106748472.
(R)-S-Lactoylglutathione <=> (R)-Lactate. (R)-S-Lactoylglutathione + H2O <=> Glutathione + (R)-Lactate (R01736, EC 3.1.2.6). Catalysed by hydroxyacylglutathione hydrolase: 106751010.
D-Sorbitol <=> alpha-D-Glucose. D-Sorbitol + NADP+ <=> alpha-D-Glucose + NADPH + H+ (R01787, EC 1.1.1.21). Catalysed by aldehyde reductase: 106749786.
D-Glucosamine <=> D-Glucosamine 6-phosphate. ATP + D-Glucosamine <=> ADP + D-Glucosamine 6-phosphate (R01961, EC 2.7.1.1). Catalysed by hexokinase: 106744817, Hex-A.
Imidazole-4-acetaldehyde <=> Imidazole-4-acetate. Imidazole-4-acetaldehyde + NAD+ + H2O <=> Imidazole-4-acetate + NADH + H+ (R04065, EC 1.2.1.3). Catalysed by aldehyde dehydrogenase (NAD+): Aldh, 106750499, 106750500; aldehyde dehydrogenase family 7 member A1: Aldh7A1.
5alpha-Pregnane-3,20-dione <=> Progesterone. 5alpha-Pregnane-3,20-dione + NADP+ <=> Progesterone + NADPH + H+ (R02208, EC 1.3.1.22). Catalysed by 3-oxo-5-alpha-steroid 4-dehydrogenase 3 / polyprenol reductase: 106742476.
Arachidonate <=> Phosphatidylcholine. Phosphatidylcholine + H2O <=> 1-Acyl-sn-glycero-3-phosphocholine + Arachidonate (R01317, EC 3.1.1.4). Catalysed by secretory phospholipase A2: 106742622, 106743851, 106743936, 106745007, 106748118, GXIVsPLA2, 106750467; phospholipase B1, membrane-associated: 106750229.
Prostaglandin D2 <=> Prostaglandin H2. Prostaglandin H2 <=> Prostaglandin D2 (R02266, EC 5.3.99.2). Catalysed by prostaglandin-H2 D-isomerase / glutathione transferase: 106743045, 106743046, 106743047, 106744499.
Nicotinamide-beta-riboside <=> Nicotinamide. Nicotinamide-beta-riboside + Orthophosphate <=> Nicotinamide + alpha-D-Ribose 1-phosphate (R02294, EC 2.4.2.1). Catalysed by purine-nucleoside phosphorylase: 106745069.
Nicotinamide-beta-riboside <=> Nicotinamide D-ribonucleotide. Nicotinamide D-ribonucleotide + H2O <=> Nicotinamide-beta-riboside + Orthophosphate (R02323, EC 3.1.3.5). Catalysed by 5'-nucleotidase: Nt5b; 5'-nucleotidase: 106745917.
Nicotinamide D-ribonucleotide <=> NAD+. ATP + Nicotinamide D-ribonucleotide <=> Diphosphate + NAD+ (R00137, EC 2.7.7.1, 2.7.7.18). Catalysed by nicotinamide mononucleotide adenylyltransferase: Nmnat.
Nicotinamide-beta-riboside <=> Nicotinamide D-ribonucleotide. ATP + Nicotinamide-beta-riboside <=> ADP + Nicotinamide D-ribonucleotide (R02324, EC 2.7.1.22). Catalysed by nicotinamide/nicotinate riboside kinase: Nrk1.
Bilirubin <=> Bilirubin beta-diglucuronide. 2 UDP-glucuronate + Bilirubin <=> 2 UDP + Bilirubin beta-diglucuronide (R02389, EC 2.4.1.17). Catalysed by glucuronosyltransferase: Ugt301D1, 106744742, 106746262, 106747107, 106747115, 106747134, 106747891, 106748067, 106748128, 106748314, 106748351, 106748363, 106748388, 106748436, 106750092, 106751421, 106752130.
Bilirubin <=> Biliverdin. Bilirubin + NAD+ <=> Biliverdin + NADH + H+ (R02391, EC 1.3.1.24). Catalysed by biliverdin reductase / flavin reductase: 106744067.
Bilirubin <=> Biliverdin. Bilirubin + NADP+ <=> Biliverdin + NADPH + H+ (R02393, EC 1.3.1.24). Catalysed by biliverdin reductase / flavin reductase: 106744067.
Cysteamine <=> Hypotaurine. Cysteamine + Oxygen <=> Hypotaurine (R02467, EC 1.13.11.19). Catalysed by cysteamine dioxygenase: 106746200.
Deoxycytidine <=> Deoxyuridine. Deoxycytidine + H2O <=> Deoxyuridine + Ammonia (R02485, EC 3.5.4.5). Catalysed by cytidine deaminase: 106747693.
Deoxyuridine <=> dUMP. ATP + Deoxyuridine <=> ADP + dUMP (R02099, EC 2.7.1.145). Catalysed by deoxynucleoside kinase: 106741152, dnk.
Deoxyuridine <=> dUMP. dUMP + H2O <=> Deoxyuridine + Orthophosphate (R02102, EC 3.1.3.5, 3.1.3.89). Catalysed by 5'-nucleotidase: Nt5b; 5'-deoxynucleotidase: 106743071; 5'-nucleotidase: 106745917.
Deoxyuridine <=> Uracil. Deoxyuridine + Orthophosphate <=> Uracil + 2-Deoxy-D-ribose 1-phosphate (R02484, EC 2.4.2.3, 2.4.2.1). Catalysed by uridine phosphorylase: 106745340; purine-nucleoside phosphorylase: 106745069.
Cinnamoyl-CoA <=> trans-Cinnamate. ATP + trans-Cinnamate + CoA <=> AMP + Diphosphate + Cinnamoyl-CoA (R02255, EC 6.2.1.12). Catalysed by 4-coumarate--CoA ligase: 106740757, 106745186, 106746523, 106748767, 106748773, 106750039, 106750432, 106750561, 106751563, 106751863.
(R)-Lactaldehyde <=> Methylglyoxal. (R)-Lactaldehyde + NAD+ <=> Methylglyoxal + NADH + H+ (R02527, EC 1.1.1.79). Catalysed by glyoxylate/hydroxypyruvate reductase: 106742130, 106744195, 106744196.
(R)-S-Lactoylglutathione <=> Methylglyoxal. (R)-S-Lactoylglutathione <=> Glutathione + Methylglyoxal (R02530, EC 4.4.1.5). Catalysed by lactoylglutathione lyase: 106742769.
Prostaglandin F2alpha <=> Prostaglandin E2. Prostaglandin F2alpha + NADP+ <=> Prostaglandin E2 + NADPH + H+ (R02581, EC 1.1.1.184, 1.1.1.189). Catalysed by carbonyl reductase 1: 106748457.
Prostaglandin E2 <=> Prostaglandin H2. Prostaglandin H2 <=> Prostaglandin E2 (R02265, EC 5.3.99.3). Catalysed by microsomal prostaglandin-E synthase 2: Su(P) (106745971); cytosolic prostaglandin-E synthase: p23 (106748845).
N-Trimethyl-2-aminoethylphosphonate <=> CMP-N-trimethyl-2-aminoethylphosphonate. CTP + N-Trimethyl-2-aminoethylphosphonate <=> Diphosphate + CMP-N-trimethyl-2-aminoethylphosphonate (R02590, EC 2.7.7.15). Catalysed by choline-phosphate cytidylyltransferase: 106744725.
CMP-N-trimethyl-2-aminoethylphosphonate <=> Diacylglyceryl-N-trimethyl-2-aminoethylphosphonate. CMP-N-trimethyl-2-aminoethylphosphonate + 1,2-Diacyl-sn-glycerol <=> CMP + Diacylglyceryl-N-trimethyl-2-aminoethylphosphonate (R04922, EC 2.7.8.2). Catalysed by choline/ethanolamine phosphotransferase: bbc.
beta-D-Fructose 2,6-bisphosphate <=> beta-D-Fructose 6-phosphate. beta-D-Fructose 2,6-bisphosphate + H2O <=> beta-D-Fructose 6-phosphate + Orthophosphate (R02731, EC 3.1.3.46). Catalysed by 6-phosphofructo-2-kinase / fructose-2,6-biphosphatase 3: 106744877.
beta-D-Fructose 6-phosphate <=> alpha-D-Glucose 6-phosphate. alpha-D-Glucose 6-phosphate <=> beta-D-Fructose 6-phosphate (R02740, EC 5.3.1.9). Catalysed by glucose-6-phosphate isomerase: Pgi.
2-Deoxy-D-ribose 1-phosphate <=> 2-Deoxy-D-ribose 5-phosphate (R02749, EC 5.4.2.7). Catalysed by phosphoglucomutase / phosphopentomutase: Pgm2a.
2-Deoxy-D-ribose 5-phosphate <=> D-Glyceraldehyde 3-phosphate. 2-Deoxy-D-ribose 5-phosphate <=> D-Glyceraldehyde 3-phosphate + Acetaldehyde (R01066, EC 4.1.2.4). Catalysed by deoxyribose-phosphate aldolase: Dera (106752332).
2-Deoxy-D-ribose 5-phosphate <=> Deoxyribose. 2-Deoxy-D-ribose 5-phosphate + ADP <=> Deoxyribose + ATP (R02750, EC 2.7.1.15). Catalysed by ribokinase: 106744936.
(3R)-3-Hydroxyacyl-[acyl-carrier protein] <=> trans-2,3-Dehydroacyl-[acyl-carrier protein]. (3R)-3-Hydroxyacyl-[acyl-carrier protein] <=> trans-2,3-Dehydroacyl-[acyl-carrier protein] + H2O (R10208, EC 4.2.1.-). Catalysed by 3-hydroxyacyl-thioester dehydratase, animal type: 106742434.
P1,P4-Bis(5'-xanthosyl) tetraphosphate <=> XTP. P1,P4-Bis(5'-xanthosyl) tetraphosphate + H2O <=> XTP + Xanthosine 5'-phosphate (R02805, EC 3.6.1.17). Catalysed by bis(5'-nucleosidyl)-tetraphosphatase: Apf.
XTP <=> Xanthosine 5'-phosphate. XTP + H2O <=> Xanthosine 5'-phosphate + Diphosphate (R02720, EC 3.6.1.66). Catalysed by XTP/dITP diphosphohydrolase: 106749576.
Pantetheine <=> Pantetheine 4'-phosphate. ATP + Pantetheine <=> ADP + Pantetheine 4'-phosphate (R02971, EC 2.7.1.33). Catalysed by type II pantothenate kinase: fbl.
Leukotriene B4 <=> Leukotriene A4. Leukotriene A4 + H2O <=> Leukotriene B4 (R03057, EC 3.3.2.6). Catalysed by leukotriene-A4 hydrolase: 106744342.
5(S)-HPETE <=> 5(S)-HETE. 2 Glutathione + 5(S)-HPETE <=> Glutathione disulfide + 5(S)-HETE + H2O (R07034, EC 1.11.1.12). Catalysed by phospholipid-hydroperoxide glutathione peroxidase: 106745051.
3-Mercaptolactate <=> Mercaptopyruvate. 3-Mercaptolactate + NAD+ <=> Mercaptopyruvate + NADH + H+ (R03104, EC 1.1.1.27). Catalysed by L-lactate dehydrogenase: 106747310, 106747313, 106747314, 106747316.
4-Trimethylammoniobutanal <=> 4-Trimethylammoniobutanoate. 4-Trimethylammoniobutanal + NAD+ + H2O <=> 4-Trimethylammoniobutanoate + NADH + H+ (R03283, EC 1.2.1.3). Catalysed by aldehyde dehydrogenase (NAD+): Aldh, 106750499, 106750500; aldehyde dehydrogenase family 7 member A1: Aldh7A1.
Pseudouridine <=> Pseudouridine 5'-phosphate. ATP + Pseudouridine <=> ADP + Pseudouridine 5'-phosphate (R03315, EC 2.7.1.83). Catalysed by pseudouridylate synthase / pseudouridine kinase: 106742264.
Protein lysine <=> Procollagen 5-hydroxy-L-lysine. Protein lysine + 2-Oxoglutarate + Oxygen <=> Procollagen 5-hydroxy-L-lysine + Succinate + CO2 (R03376, EC 1.14.11.4). Catalysed by procollagen-lysine,2-oxoglutarate 5-dioxygenase, invertebrate: Plod (106743456).
Procollagen 5-hydroxy-L-lysine <=> 5-(D-Galactosyloxy)-L-lysine-procollagen. UDP-alpha-D-galactose + Procollagen 5-hydroxy-L-lysine <=> UDP + 5-(D-Galactosyloxy)-L-lysine-procollagen (R03380, EC 2.4.1.50). Catalysed by collagen beta-1,O-galactosyltransferase: 106750910.
L-Hydroxylysine <=> 5-Phosphooxy-L-lysine. GTP + L-Hydroxylysine <=> GDP + 5-Phosphooxy-L-lysine (R03378, EC 2.7.1.81). Catalysed by hydroxylysine kinase: 106741046.
1-(1-Alkenyl)-sn-glycero-3-phosphoethanolamine <=> sn-Glycero-3-phosphoethanolamine. 1-(1-Alkenyl)-sn-glycero-3-phosphoethanolamine + H2O <=> Aldehyde + sn-Glycero-3-phosphoethanolamine (R03415, EC 3.3.2.2). Catalysed by alkenylglycerophosphocholine hydrolase: 106746355.
